SRR9220351.asm1 (Gibbons-Lab/2021_microbiome_course_data): Pyrimidine catabolism
Organism: an organism or community that the file does not name
6 reactions and 2 genes.
The model file names no subsystems; reactions are grouped by the subsystem or pathway that their identifiers have in BiGG, VMH, KEGG or MetaCyc, so a group may be only a fragment of its pathway.

reaction | equation | compartment | EC | gene rule | PMID
DHPM1: Dihydropyrimidinase (5,6-dihydrouracil) | 5,6-dihydrouracil + H2O -> N-Carbamoyl-beta-alanine + H+ | cytosol | 3.5.2.2 | k141_22_13 | -
UPPN: B-ureidopropionase | N-Carbamoyl-beta-alanine + H2O + 2 H+ -> Beta-Alanine + CO2 + Ammonium | cytosol | 3.5.1.6 | - | -
DHPM2: Dihydropyrimidinase (dihydrothymine) | 5,6-Dihydrothymine + H2O -> 3-Ureidoisobutyrate + H+ | cytosol | 3.5.2.2 | k141_22_13 | -
BUP2: Beta-ureidopropionase (D-3-amino-isobutanoate forming) | 3-Ureidoisobutyrate + H2O + 2 H+ -> D-3-Amino-isobutanoate + CO2 + Ammonium | cytosol | - | - | -
DURAD: Dihydrouracil dehydrogenase (NADP) | 5,6-dihydrouracil + Nicotinamide adenine dinucleotide phosphate <-> H+ + Nicotinamide adenine dinucleotide phosphate - reduced + Uracil | cytosol | 1.3.1.2 | k141_43_6 | -
DURAD2: Dihydrothymin dehydrogenase (NADP) | 5,6-Dihydrothymine + Nicotinamide adenine dinucleotide phosphate <-> H+ + Nicotinamide adenine dinucleotide phosphate - reduced + Thymine | cytosol | 1.3.1.2 | k141_43_6 | -